One subsystem of Opt171101_1.gapfilled (migp11/consistency-analysis), a genome-scale metabolic model of an organism or community that the file does not name: 11 reactions and 7 genes.

- NADPH + H+ + ALCTT <=> NADP + 2,3-Dihydroxy-isovalerate in the cytosol. 2,3-Dihydroxy-3-methylbutanoate:NADP+ oxidoreductase (isomerizing) (EC 1.1.1.86), encoded by peg.403.
- H2O + 3-Methyl-2-oxobutanoate + 5-10-Methylenetetrahydrofolate => Tetrahydrofolate + 2-Dehydropantoate in the cytosol. 5,10-Methylenetetrahydrofolate:3-methyl-2-oxobutanoate (EC 2.1.2.11), encoded by GAPFILLING.
- NADPH + 2-Dehydropantoate + H+ => NADP + Pantoate in the cytosol. (R)-Pantoate:NADP+ 2-oxidoreductase (EC 1.1.1.169), encoded by peg.403.
- beta-Alanine + ATP + Pantoate => PPi + PAN + AMP in the cytosol. (R)-Pantoate:beta-alanine ligase (AMP-forming) (EC 6.3.2.1), encoded by GAPFILLING.
- PAN + ATP => 4-phosphopantothenate + ADP in the cytosol. ATP:pantothenate 4'-phosphotransferase (EC 2.7.1.33), encoded by peg.2089.
- L-Cysteine + 4-phosphopantothenate + CTP => PPi + (R)-4'-Phosphopantothenoyl-L-cysteine + CMP in the cytosol. phosphopantothenate-cysteine ligase (EC 6.3.2.5), encoded by peg.2219.
- (R)-4'-Phosphopantothenoyl-L-cysteine + H+ => Phosphopantetheine + CO2 in the cytosol. N-[(R)-4'-Phosphopantothenoyl]-L-cysteine carboxy-lyase (EC 4.1.1.36), encoded by peg.1110.
- ATP + Phosphopantetheine => PPi + Dephospho-CoA in the cytosol. ATP:pantetheine-4'-phosphate adenylyltransferase (EC 2.7.7.3), encoded by peg.1781.
- ATP + Dephospho-CoA => CoA + ADP in the cytosol. ATP:dephospho-CoA 3'-phosphotransferase (EC 2.7.1.24), encoded by peg.2208.
- L-Cysteine + 4-phosphopantothenate + ATP => (R)-4'-Phosphopantothenoyl-L-cysteine + PPi + AMP in the cytosol. (R)-4'-Phosphopantothenate:L-cysteine ligase (EC 6.3.2.5, 6.3.2.51), encoded by peg.2219.
- L-Aspartate + H+ => beta-Alanine + CO2 in the cytosol. L-Aspartate 1-carboxy-lyase (EC 4.1.1.11, 4.1.1.15), encoded by GAPFILLING.

Subsystem: Coenzyme A Biosynthesis